Cardiolipin Biosynthesis CL(a-15:0/18:0/i-18:0/i-19:0) (SMP0320187)

Organism: Mus musculus
Category: Metabolite Pathway / Metabolic

Description:
Cardiolipin (CL) is an important component of the inner mitochondrial membrane where it constitutes about 20% of the total lipid composition. It is essential for the optimal function of numerous enzymes that are involved in mitochondrial energy metabolism (Wikipedia). Cardiolipin biosynthesis occurs mainly in the mitochondria, but there also exists an alternative synthesis route for CDP-diacylglycerol that takes place in the endoplasmic reticulum. This second route may supplement this pathway. All membrane-localized enzymes are coloured dark green in the image. First, dihydroxyacetone phosphate (or glycerone phosphate) from glycolysis is used by the cytosolic enzyme glycerol-3-phosphate dehydrogenase [NAD(+)] to synthesize sn-glycerol 3-phosphate. Second, the mitochondrial outer membrane enzyme glycerol-3-phosphate acyltransferase esterifies an acyl-group to the sn-1 position of sn-glycerol 3-phosphate to form 1-acyl-sn-glycerol 3-phosphate (lysophosphatidic acid or LPA). Third, the enzyme 1-acyl-sn-glycerol-3-phosphate acyltransferase converts LPA into phosphatidic acid (PA or 1,2-diacyl-sn-glycerol 3-phosphate) by esterifying an acyl-group to the sn-2 position of the glycerol backbone. PA is then transferred to the inner mitochondrial membrane to continue cardiolipin synthesis. Fourth, magnesium-dependent phosphatidate cytidylyltransferase catalyzes the conversion of PA into CDP-diacylglycerol. Fifth, CDP-diacylglycerol--glycerol-3-phosphate 3-phosphatidyltransferase synthesizes phosphatidylglycerophosphate (PGP). Sixth, phosphatidylglycerophosphatase and protein-tyrosine phosphatase dephosphorylates PGP to form phosphatidylglycerol (PG). Last, cardiolipin synthase catalyzes the synthesis of cardiolipin by transferring a phosphatidyl group from a second CDP-diacylglycerol to PG. It requires a divalent metal cation cofactor.

Reactions among these elements:
1. Dihydroxyacetone phosphate + NADH => Glycerol 3-phosphate + NAD; enzyme: Glycerol-3-phosphate dehydrogenase [NAD(+)], cytoplasmic (Gpd1)

Proteins:
Glycerol-3-phosphate dehydrogenase [NAD(+)], cytoplasmic (Gpd1, P13707); Glycerol-3-phosphate dehydrogenase [NAD(+)], cytoplasmic (Gpd1, Q5DTS5); 1-Acyl-sn-glycerol-3-phosphate acyltransferase epsilon (Agpat5, Q9D1E8); 1-acyl-sn-glycerol-3-phosphate acyltransferase epsilon (Agpat5, Q8CGN6); Phosphatidate cytidylyltransferase 2 (Cds2, Q99L43); Phosphatidate cytidylyltransferase 2 (Cds2, Q6NSU1); CDP-diacylglycerol--glycerol-3-phosphate 3-phosphatidyltransferase, mitochondrial (Pgs1, Q8BHF7); CDP-diacylglycerol--glycerol-3-phosphate 3-phosphatidyltransferase, mitochondrial (Pgs1, Q8R4R7); Phosphatidylglycerophosphatase and protein-tyrosine phosphatase 1 (Ptpmt1, Q66GT5); Phosphatidylglycerophosphatase and protein-tyrosine phosphatase 1 (Ptpmt1, Q9D622); Glycerol-3-phosphate acyltransferase; Cardiolipin synthase

Genes in the diagram:
Gpam, Crls1

Metabolites:
Anteisopentadecanoyl-CoA; CDP-DG(i-18:0/i-19:0); Coenzyme A; Cytidine monophosphate; Cytidine triphosphate; Dihydroxyacetone phosphate; Glycerol 3-phosphate; Hydrogen Ion; NAD; NADH; PG(16:0/16:0); Phosphate; Pyrophosphate; Stearoyl-CoA; Water

References:
PMID 3027100, PMID 3755721, PMID 3015943, PMID 1721057, PMID 16682971, PMID 16141072